Pyruvate metabolism in an organism or community that the file does not name
Subsystem of gapfilled_cpd15352_c0 (C-CoMP-STC/GEM-mit1002), a genome-scale metabolic model of an organism or community that the file does not name. It holds 13 reactions and 16 genes.
The model file names no subsystems; reactions are grouped by the subsystem or pathway that their identifiers have in BiGG, VMH, KEGG or MetaCyc, so a group may be only a fragment of its pathway.

1. phosphate:oxaloacetate carboxy-lyase (adding phosphate;phosphoenolpyruvate-forming) (rxn00251_c0), EC 4.1.1.31
   Phosphate + Oxaloacetate + H+ ⇌ H2O + CO2 + Phosphoenolpyruvate  (cytosol)
   Genes: 3379

2. (S)-lactaldehyde:NAD+ oxidoreductase (rxn01053_c0), EC 1.2.1.-, 1.2.1.21, 1.2.1.22
   H2O + NAD + L-Lactaldehyde ⇌ NADH + 2 H+ + L-Lactate  (cytosol)
   Genes: 3191

3. (S)-Lactate:ferricytochrome-c 2-oxidoreductase (rxn00145_c0), EC 1.1.2.3
   2 Cytochrome c3+ + L-Lactate ⇌ Pyruvate + 2 H+ + 2 Cytochrome c2+  (cytosol)
   Genes: 3189 or 3602 or 3221

4. ATP:pyruvate,water phosphotransferase (rxn00147_c0), EC 2.7.9.2
   H2O + ATP + Pyruvate → Phosphate + AMP + Phosphoenolpyruvate + 3 H+  (cytosol)
   Genes: 1741

5. (R)-Lactate:NAD+ oxidoreductase (rxn00500_c0), EC 1.1.1.28
   NAD + D-Lactate ⇌ NADH + Pyruvate + H+  (cytosol)
   Genes: 3222 or 1895 or 2582

6. Acetyl-CoA:formate C-acetyltransferase (rxn00157_c0), EC 2.3.1.54
   Acetyl-CoA + Formate ⇌ CoA + Pyruvate  (cytosol)

7. lactate racemase (rxn01057_c0), EC 5.1.2.1
   L-Lactate ⇌ D-Lactate  (cytosol)

8. Acetyl phosphate phosphohydrolase (rxn00227_c0), EC 3.6.1.7
   H2O + Acetylphosphate → Phosphate + Acetate + H+  (cytosol)
   Genes: 272

9. (R)-S-Lactoylglutathione hydrolase (rxn01274_c0), EC 3.1.2.6
   H2O + (R)-S-Lactoylglutathione → GSH + H+ + D-Lactate  (cytosol)
   Genes: 2409

10. (R)-S-Lactoylglutathione methylglyoxal-lyase (isomerizing) (rxn01834_c0), EC 4.4.1.5
   (R)-S-Lactoylglutathione ⇌ GSH + 2-Oxopropanal  (cytosol)
   Genes: 1210 or 2828

11. acetyl-CoA:glyoxylate C-acetyltransferase (thioester-hydrolysing, carboxymethyl-forming) (rxn00330_c0), EC 2.3.3.9, 4.1.3.2
   H2O + Acetyl-CoA + Glyoxalate → CoA + H+ + L-Malate  (cytosol)
   Genes: 2735

12. (S)-malate:NAD+ oxidoreductase (decarboxylating) (rxn00159_c0), EC 1.1.1.38, 1.1.1.39
   NAD + L-Malate → NADH + CO2 + Pyruvate  (cytosol)
   Genes: 439

13. (S)-Malate:NADP+ oxidoreductase(oxaloacetate-decarboxylating) (rxn00161_c0), EC 1.1.1.40
   NADP + L-Malate → NADPH + CO2 + Pyruvate  (cytosol)
   Genes: 3548

Genes: 1741, 3379, 3222, 1895, 2582, 3189, 3602, 3221, 3191, 439, 272, 3548, 2409, 2735, 1210, 2828